CoA synthesis in Bifidobacterium stercoris DSM 24849
Subsystem of AGORA2 Bifidobacterium stercoris DSM 24849, a genome-scale metabolic model of Bifidobacterium stercoris DSM 24849, version 2.01. It holds 11 reactions and 9 genes.

1. acyl-carrier protein synthase (ACPS1), EC 2.7.8.7
   apoprotein + CoA → acyl carrier protein + H+ + adenosine 3,5-bismonophosphate(4-)  (cytosol)
   Genes: g.239977.CDS.1345

2. 2 dehydropantoate formaldehyde lyase 3 methyl 2 oxobutanoate forming (2DHPL)
   2-Dehydropantoate ⇌ 3-methyl-2-oxobutanoate + formaldehyde  (cytosol)
   Genes: g.239977.CDS.860

3. 3-methyl-2-oxobutanoate hydroxymethyltransferase (MOHMT), EC 2.1.2.11
   3-methyl-2-oxobutanoate + H2O + 5,10-Methylenetetrahydrofolate → 2-Dehydropantoate + 5,6,7,8-Tetrahydrofolate  (cytosol)
   Genes: g.239977.CDS.860

4. 2 dehydropantoate 2 reductase (DPRr), EC 1.1.1.169
   2-Dehydropantoate + H+ + NADPH ⇌ NADP+ + (R)-Pantoate  (cytosol)
   Genes: (g.239977.CDS.1182 or g.239977.CDS.1024) or g.239977.CDS.1588 or g.239977.CDS.1588

5. pantothenate synthase (PANTS), EC 6.3.2.1
   beta-alanine + ATP + (R)-Pantoate → AMP + H+ + (R)-Pantothenate + Diphosphate  (cytosol)

6. Pantothenate Kinase (PNTK), EC 2.7.1.33
   ATP + (R)-Pantothenate → D-4-Phosphopantothenate + ADP + H+  (cytosol)
   Genes: g.239977.CDS.1104

7. Phosphopantothenate-Cysteine Ligase (PPNCL3), EC 6.3.2.-, 6.3.2.5
   D-4-Phosphopantothenate + ATP + L-cysteine → N-((R)-4-Phosphopantothenoyl)-L-cysteine + AMP + H+ + Diphosphate  (cytosol)
   Genes: g.239977.CDS.1638

8. Phosphopantothenoylcysteine Decarboxylase (PPCDC), EC 4.1.1.36
   N-((R)-4-Phosphopantothenoyl)-L-cysteine + H+ → CO2 + Pantetheine 4-phosphate  (cytosol)
   Genes: g.239977.CDS.1638 and g.239977.CDS.1638

9. Phosphopantetheine Adenylyltransferase (Ec 2.7.7.3) (PTPAT)
   ATP + H+ + Pantetheine 4-phosphate → Dephospho-CoA + Diphosphate  (cytosol)
   Genes: g.239977.CDS.1445

10. Dephospho Coenzyme A Kinase (DPCOAK), EC 2.7.1.24
   ATP + Dephospho-CoA → ADP + CoA + H+  (cytosol)
   Genes: g.239977.CDS.1856

11. (R)-4-Phosphopantothenate:L-Cysteine Ligase Ec:6.3.2.5 (r0671)
   D-4-Phosphopantothenate + CTP + L-cysteine → N-((R)-4-Phosphopantothenoyl)-L-cysteine + CMP + H+ + Diphosphate  (cytosol)
   Genes: g.239977.CDS.1638